UTI89 (PaulineGHG/aucomana): palmitoleate biosynthesis I (from (5Z)-dodec-5-enoate)
Organism: an organism or community that the file does not name
8 reactions and 6 genes.

reaction | equation | compartment | EC | gene rule | PMID
RXN-10654 | a (5Z)-dodec-5-enoyl-[acp] + a malonyl-[acp] + H+ → a (7Z)-3-oxotetradec-7-enoyl-[acp] + a soluble [acyl-carrier protein] + CO2 | cytosol | - | (UTI89_C1221) or (UTI89_C1216) or (UTI89_C2608) | -
RXN-10655 | a (7Z)-3-oxotetradec-7-enoyl-[acp] + NADPH + H+ → a (3R,7Z)-3-hydroxytetradec-7-enoyl-[acp] + NADP+ | cytosol | - | UTI89_C1218 | -
RXN-10656 | a (3R,7Z)-3-hydroxytetradec-7-enoyl-[acp] → a (2E,7Z)-tetradeca-2,7-dienoyl-[acp] + H2O | cytosol | - | UTI89_C1019 | -
RXN-10657 | a (2E,7Z)-tetradeca-2,7-dienoyl-[acp] + NADH + H+ → a (7Z)-tetradec-7-enoyl-[acp] + NAD+ | cytosol | - | UTI89_C1561 | -
RXN-10658 | a (7Z)-tetradec-7-enoyl-[acp] + a malonyl-[acp] + H+ → a (9Z)-3-oxohexadec-9-enoyl-[acp] + a soluble [acyl-carrier protein] + CO2 | cytosol | - | (UTI89_C1221) or (UTI89_C1216) or (UTI89_C2608) | -
RXN-10659 | a (9Z)-3-oxohexadec-9-enoyl-[acp] + NADPH + H+ → a (3R,9Z)-3-hydroxyhexadec-9-enoyl-[acp] + NADP+ | cytosol | - | UTI89_C1218 | -
RXN-10660 | a (3R,9Z)-3-hydroxyhexadec-9-enoyl-[acp] → a (2E,9Z)-hexadeca-2,9-dienoyl-[acp] + H2O | cytosol | - | UTI89_C1019 | -
RXN-10661 | a (2E,9Z)-hexadeca-2,9-dienoyl-[acp] + NADH + H+ → a palmitoleoyl-[acp] + NAD+ | cytosol | - | UTI89_C1561 | -